Streptomycin biosynthesis in Escherichia coli OR:K5:H- (strain ABU 83972)
Subsystem of Path2Models BMID000000142341, a genome-scale metabolic model of Escherichia coli OR:K5:H- (strain ABU 83972). It holds 7 reactions and 15 genes.
The model assigns no subsystems; reactions are grouped by the KEGG pathway of their KEGG reaction, so a group may be only a fragment of its pathway. Arrows are two-way because the pipeline did not curate directions.

1. ATP:D-glucose 6-phosphotransferase, EC 2.7.1.1, 2.7.1.2
   H(+) + beta-D-glucose 6-phosphate(2-) + ADP ⇌ ATP + D-glucopyranose  (intracellular)
   Genes: ECABU_c27080

2. 1D-myo-Inositol 3-phosphate phosphohydrolase, EC 3.1.3.25
   H2O + 1D-myo-inositol 3-phosphate(2-) ⇌ myo-inositol + phosphate  (intracellular)
   Genes: ECABU_c28390

3. dTDP-6-deoxy-L-talose:NADP+ 4-oxidoreductase, EC 1.1.1.133, 1.1.1.134
   H(+) + dTDP-4-dehydro-6-deoxy-L-mannose(2-) + NADPH ⇌ NADP(+) + dTDP-6-deoxy-beta-L-mannose  (intracellular)
   Genes: ECABU_c23720 or MetaCyc_GI9N_2310_MONOMER

4. dTDP-4-dehydro-6-deoxy-D-glucose 3,5-epimerase, EC 5.1.3.13
   dTDP-4-dehydro-6-deoxy-L-mannose(2-) ⇌ dTDP-4-dehydro-6-deoxy-alpha-D-glucose  (intracellular)
   Genes: ECABU_c23700 or MetaCyc_GI9N_2308_MONOMER

5. dTDPglucose 4,6-hydro-lyase, EC 4.2.1.46
   H2O + dTDP-4-dehydro-6-deoxy-alpha-D-glucose ⇌ dTDP-alpha-D-glucose  (intracellular)
   Genes: ECABU_c23730 or ECABU_c42670 or MetaCyc_GI9N_2311_MONOMER or MetaCyc_GI9N_4152_MONOMER

6. dTTP:alpha-D-glucose-1-phosphate thymidylyltransferase, EC 2.7.7.24, 2.7.7.33
   H(+) + diphosphate(3-) + dTDP-alpha-D-glucose ⇌ H(+) + dTTP(3-) + alpha-D-glucose 1-phosphate(2-)  (intracellular)
   Genes: ECABU_c23710 or ECABU_c42680 or MetaCyc_GI9N_2309_MONOMER or MetaCyc_GI9N_4153_MONOMER

7. alpha-D-Glucose 1-phosphate 1,6-phosphomutase, EC 5.4.2.2, 5.4.2.5
   beta-D-glucose 6-phosphate(2-) ⇌ alpha-D-glucose 1-phosphate(2-)  (intracellular)
   Genes: ECABU_c07420